One subsystem of Ec_iAF1260_anaerobic_glc10_acetate (desmondlun/MOST), a genome-scale metabolic model of Escherichia coli str. K-12 substr. MG1655: 20 reactions and 22 genes.

- L Alanine + ATP + tRNA Ala R -> L Alanyl tRNA Ala + AMP + Diphosphate in the cytosol. Alanyl tRNA synthetase (EC 6.1.1.7), encoded by alaS.
- L Arginine + ATP + tRNA Arg R -> AMP + L Arginyl tRNA Arg + Diphosphate in the cytosol. Arginyl tRNA synthetase (EC 6.1.1.19), encoded by argS.
- L Asparagine + ATP + tRNA Asn -> AMP + L Asparaginyl tRNA Asn + Diphosphate in the cytosol. Asparaginyl tRNA synthetase (EC 6.1.1.22), encoded by asnS.
- L Aspartate + ATP + tRNA Asp R -> AMP + L Aspartyl tRNA Asp + Diphosphate in the cytosol. Aspartyl tRNA synthetase (EC 6.1.1.12), encoded by aspS.
- ATP + L Cysteine + tRNA Cys R -> AMP + L Cysteinyl tRNA Cys + Diphosphate in the cytosol. Cysteinyl tRNA synthetase (EC 6.1.1.16), encoded by cysS.
- ATP + L Glutamine + tRNA Gln R -> AMP + L Glutaminyl tRNA Gln + Diphosphate in the cytosol. Glutaminyl tRNA synthetase (EC 6.1.1.18), encoded by glnS.
- ATP + Glycine + tRNA Gly R -> AMP + Glycyl tRNA Gly + Diphosphate in the cytosol. Glycyl tRNA synthetase (EC 6.1.1.14), encoded by glyS and glyQ.
- ATP + L Histidine + tRNA His R -> AMP + L Histidyl tRNA His + Diphosphate in the cytosol. Histidyl tRNA synthetase (EC 6.1.1.21), encoded by hisS.
- ATP + L Isoleucine + tRNA Ile R -> AMP + L Isoleucyl tRNA Ile + Diphosphate in the cytosol. Isoleucyl tRNA synthetase (EC 6.1.1.5), encoded by ileS.
- ATP + L Leucine + tRNA Leu R -> AMP + L Leucyl tRNA Leu + Diphosphate in the cytosol. Leucyl tRNA synthetase (EC 6.1.1.4), encoded by leuS.
- ATP + L Lysine + tRNA Lys R -> AMP + L Lysine tRNA Lys + Diphosphate in the cytosol. Lysyl tRNA synthetase (EC 6.1.1.6), encoded by lysU or lysS.
- ATP + L Methionine + tRNA Met R -> AMP + L Methionyl tRNA Met + Diphosphate in the cytosol. Methionyl tRNA synthetase (EC 6.1.1.10), encoded by metG.
- 10 Formyltetrahydrofolate + L Methionyl tRNA Met -> N Formylmethionyl tRNA + H + 5 6 7 8 Tetrahydrofolate in the cytosol. Methionyl tRNA formyltransferase (EC 2.1.2.9), encoded by fmt.
- ATP + L Phenylalanine + tRNA Phe R -> AMP + L Phenylalanyl tRNA Phe + Diphosphate in the cytosol. Phenylalanyl tRNA synthetase (EC 6.1.1.20), encoded by pheT and pheS.
- ATP + L Proline + tRNA Pro R -> AMP + Diphosphate + L Prolyl tRNA Pro in the cytosol. Prolyl tRNA synthetase (EC 6.1.1.15), encoded by proS.
- ATP + L Serine + tRNA Ser R -> AMP + Diphosphate + L Seryl tRNA Ser in the cytosol. Seryl tRNA synthetase (EC 6.1.1.11), encoded by serS.
- ATP + L Serine + tRNA SeCys R -> AMP + Diphosphate + L Seryl tRNA Sec in the cytosol. Seryl tRNA synthetase selenocystein (EC 6.1.1.11), encoded by serS.
- Selenophosphate + L Seryl tRNA Sec -> H + Phosphate + L Selenocysteinyl tRNA Sec in the cytosol. selenocysteine synthase (EC 2.9.1.1), encoded by selA.
- ATP + L Threonine + tRNA Thr R -> AMP + Diphosphate + L Threonyl tRNA Thr in the cytosol. Threonyl tRNA synthetase (EC 6.1.1.3), encoded by thrS.
- ATP + tRNA Trp R + L Tryptophan -> AMP + Diphosphate + L Tryptophanyl tRNA Trp in the cytosol. Tryptophanyl tRNA synthetase (EC 6.1.1.2), encoded by trpS.

Genes: alaS, argS, asnS, aspS, cysS, fmt, glnS, glyS, glyQ, hisS, ileS, leuS, lysU, lysS, metG, pheT, pheS, proS, selA, serS, thrS, trpS

Subsystem: tRNA Charging